A KEGG organism pathway
Organism: Aeromicrobium erythreum (Prokaryotes > Bacteria > Actinomycetota > Aeromicrobium) (part 1 of 2)
Genes are placed on KEGG's reference pathway by orthology. The organism may not use every step.

[Reaction sequence 1]
Step 1: Cob(II)yrinate a,c diamide => Adenosyl cobyrinate a,c diamide. 2 ATP + 2 Cob(II)yrinate a,c diamide + [Reduced NADPH---hemoprotein reductase] <=> 2 Triphosphate + 2 Adenosyl cobyrinate a,c diamide + [Oxidized NADPH---hemoprotein reductase] (R12184, EC 2.5.1.17). Catalysed by cob(I)alamin adenosyltransferase: AERYTH_06735; cob(I)alamin adenosyltransferase: AERYTH_14625.
Step 2: Adenosyl cobyrinate a,c diamide => Adenosyl cobyrinate hexaamide. Adenosyl cobyrinate a,c diamide + 4 L-Glutamine + 4 ATP + 4 H2O <=> Adenosyl cobyrinate hexaamide + 4 L-Glutamate + 4 Orthophosphate + 4 ADP (R05225, EC 6.3.5.10). Catalysed by adenosylcobyric acid synthase: AERYTH_14590.
Step 3: Adenosyl cobyrinate hexaamide => Adenosyl cobinamide. ATP + Adenosyl cobyrinate hexaamide + (R)-1-Aminopropan-2-ol <=> ADP + Orthophosphate + Adenosyl cobinamide (R07302, EC 6.3.1.10). Catalysed by adenosylcobinamide-phosphate synthase: AERYTH_14600.
Step 4: Adenosyl cobinamide => Adenosyl cobinamide phosphate. Adenosyl cobinamide + ATP <=> Adenosyl cobinamide phosphate + ADP (R05221, EC 2.7.1.156). Catalysed by adenosylcobinamide kinase / adenosylcobinamide-phosphate guanylyltransferase: AERYTH_15040. Alternatively: Adenosyl cobinamide + GTP <=> Adenosyl cobinamide phosphate + GDP (R06558, EC 2.7.1.156). Catalysed by adenosylcobinamide kinase / adenosylcobinamide-phosphate guanylyltransferase: AERYTH_15040.
Alternative to steps 3-4: Adenosyl cobyrinate hexaamide => Adenosyl cobinamide phosphate. Adenosyl cobyrinate hexaamide + D-1-Aminopropan-2-ol O-phosphate + ATP <=> Adenosyl cobinamide phosphate + ADP + Orthophosphate (R06529, EC 6.3.1.10). Catalysed by adenosylcobinamide-phosphate synthase: AERYTH_14600.
Step 5: Adenosyl cobinamide phosphate => Adenosine-GDP-cobinamide. Adenosyl cobinamide phosphate + GTP <=> Adenosine-GDP-cobinamide + Diphosphate (R05222, EC 2.7.7.62). Catalysed by adenosylcobinamide kinase / adenosylcobinamide-phosphate guanylyltransferase: AERYTH_15040.
Step 6: New starting compound: Dimethylbenzimidazole => N1-(5-Phospho-alpha-D-ribosyl)-5,6-dimethylbenzimidazole. Nicotinate D-ribonucleotide + Dimethylbenzimidazole <=> Nicotinate + N1-(5-Phospho-alpha-D-ribosyl)-5,6-dimethylbenzimidazole + H+ (R04148, EC 2.4.2.21). Catalysed by nicotinate-nucleotide--dimethylbenzimidazole phosphoribosyltransferase: AERYTH_14690.
Step 7: N1-(5-Phospho-alpha-D-ribosyl)-5,6-dimethylbenzimidazole => alpha-Ribazole. N1-(5-Phospho-alpha-D-ribosyl)-5,6-dimethylbenzimidazole + H2O <=> alpha-Ribazole + Orthophosphate (R04594, EC 3.1.3.73). Catalysed by ribonuclease H / adenosylcobalamin/alpha-ribazole phosphatase: AERYTH_11120.
Step 8: Adenosine-GDP-cobinamide + alpha-Ribazole => Cobamide coenzyme. Cobamide coenzyme + GMP <=> Adenosine-GDP-cobinamide + alpha-Ribazole (R05223, EC 2.7.8.26). Catalysed by adenosylcobinamide-GDP ribazoletransferase: AERYTH_14605.

[Reaction sequence 2]
Step 1: L-Glutamyl-tRNA(Glu) => (S)-4-Amino-5-oxopentanoate. L-Glutamyl-tRNA(Glu) + NADPH + H+ <=> (S)-4-Amino-5-oxopentanoate + tRNA(Glu) + NADP+ (R04109, EC 1.2.1.70). Catalysed by glutamyl-tRNA reductase: AERYTH_03120.
Step 2: (S)-4-Amino-5-oxopentanoate => 5-Aminolevulinate. 5-Aminolevulinate <=> (S)-4-Amino-5-oxopentanoate (R02272, EC 5.4.3.8). Catalysed by glutamate-1-semialdehyde 2,1-aminomutase: AERYTH_03150.
Step 3: 5-Aminolevulinate => Porphobilinogen. 2 5-Aminolevulinate <=> Porphobilinogen + 2 H2O (R00036, EC 4.2.1.24). Catalysed by porphobilinogen synthase: AERYTH_03135.
Step 4: Porphobilinogen => Hydroxymethylbilane. 4 Porphobilinogen + H2O <=> Hydroxymethylbilane + 4 Ammonia (R00084, EC 2.5.1.61). Catalysed by hydroxymethylbilane synthase: AERYTH_03125.
Step 5: Hydroxymethylbilane => Uroporphyrinogen III. Hydroxymethylbilane <=> Uroporphyrinogen III + H2O (R03165, EC 4.2.1.75). Catalysed by uroporphyrinogen-III synthase: AERYTH_04410; uroporphyrinogen III methyltransferase / synthase: AERYTH_03130.
Step 6: Uroporphyrinogen III => Coproporphyrinogen III. Uroporphyrinogen III <=> Coproporphyrinogen III + 4 CO2 (R03197, EC 4.1.1.37). Catalysed by uroporphyrinogen decarboxylase: AERYTH_10100.
Step 7: Coproporphyrinogen III => Coproporphyrin III. Coproporphyrinogen III + 3 Oxygen <=> Coproporphyrin III + 3 Hydrogen peroxide (R04178, EC 1.3.3.15). Catalysed by protoporphyrinogen/coproporphyrinogen III oxidase: AERYTH_10095.
Step 8: Coproporphyrin III => Fe-coproporphyrin III. Fe-coproporphyrin III + 2 H+ <=> Coproporphyrin III + Fe2+ (R11329, EC 4.99.1.9). Catalysed by protoporphyrin/coproporphyrin ferrochelatase: AERYTH_08270.
Step 9: Fe-coproporphyrin III => Heme. Fe-coproporphyrin III + 2 Hydrogen peroxide <=> Heme + 2 CO2 + 4 H2O (R11522, EC 1.3.98.5). Catalysed by hydrogen peroxide-dependent heme synthase: AERYTH_10090.

[Reaction sequence 3]
Step 1: L-Glutamyl-tRNA(Glu) => (S)-4-Amino-5-oxopentanoate. Reaction R04109 (AERYTH_03120), as in step 1 of reaction sequence 2.
Step 2: (S)-4-Amino-5-oxopentanoate => 5-Aminolevulinate. Reaction R02272 (AERYTH_03150), as in step 2 of reaction sequence 2.
Step 3: 5-Aminolevulinate => Porphobilinogen. Reaction R00036 (AERYTH_03135), as in step 3 of reaction sequence 2.
Step 4: Porphobilinogen => Hydroxymethylbilane. Reaction R00084 (AERYTH_03125), as in step 4 of reaction sequence 2.
Step 5: Hydroxymethylbilane => Uroporphyrinogen III. Reaction R03165 (AERYTH_04410, AERYTH_03130), as in step 5 of reaction sequence 2.
Step 6: Uroporphyrinogen III => Precorrin 2. 2 S-Adenosyl-L-methionine + Uroporphyrinogen III <=> 2 S-Adenosyl-L-homocysteine + Precorrin 2 (R03194, EC 2.1.1.107). Catalysed by uroporphyrin-III C-methyltransferase / precorrin-2 dehydrogenase / sirohydrochlorin ferrochelatase: AERYTH_08700; uroporphyrin-III C-methyltransferase: AERYTH_14615; uroporphyrinogen III methyltransferase / synthase: AERYTH_03130.
Step 7: Precorrin 2 => Sirohydrochlorin. Precorrin 2 + NAD+ <=> Sirohydrochlorin + NADH + H+ (R03947, EC 1.3.1.76). Catalysed by uroporphyrin-III C-methyltransferase / precorrin-2 dehydrogenase / sirohydrochlorin ferrochelatase: AERYTH_08700.
Step 8: Sirohydrochlorin => Siroheme. Siroheme + 2 H+ <=> Fe2+ + Sirohydrochlorin (R02864, EC 4.99.1.4). Catalysed by uroporphyrin-III C-methyltransferase / precorrin-2 dehydrogenase / sirohydrochlorin ferrochelatase: AERYTH_08700.

[Reaction sequence 4 (genes listed for only part of it)]
Step 1: GTP => Formamidopyrimidine nucleoside triphosphate. GTP + H2O <=> Formamidopyrimidine nucleoside triphosphate (R00428, EC 3.5.4.16). Catalysed by GTP cyclohydrolase IA: AERYTH_02845.
Step 2: Formamidopyrimidine nucleoside triphosphate => 2,5-Diaminopyrimidine nucleoside triphosphate. Formamidopyrimidine nucleoside triphosphate + H2O <=> 2,5-Diaminopyrimidine nucleoside triphosphate + Formate (R05046, EC 3.5.4.16). Catalysed by GTP cyclohydrolase IA: AERYTH_02845.
Step 3: 2,5-Diaminopyrimidine nucleoside triphosphate <=> 2,5-Diamino-6-(5'-triphosphoryl-3',4'-trihydroxy-2'-oxopentyl)-amino-4-oxopyrimidine (R05048, EC 3.5.4.16). Catalysed by GTP cyclohydrolase IA: AERYTH_02845.
Step 4: 2,5-Diamino-6-(5'-triphosphoryl-3',4'-trihydroxy-2'-oxopentyl)-amino-4-oxopyrimidine => 7,8-Dihydroneopterin 3'-triphosphate. 7,8-Dihydroneopterin 3'-triphosphate + H2O <=> 2,5-Diamino-6-(5'-triphosphoryl-3',4'-trihydroxy-2'-oxopentyl)-amino-4-oxopyrimidine (R04639, EC 3.5.4.16). Catalysed by GTP cyclohydrolase IA: AERYTH_02845.
Step 5: 7,8-Dihydroneopterin 3'-triphosphate => Dihydroneopterin phosphate. Reaction R04638. No gene is listed for this step.
Step 6: Dihydroneopterin phosphate => 7,8-Dihydroneopterin. Reaction R04621. No gene is listed for this step.
Alternative to steps 5-6: 7,8-Dihydroneopterin 3'-triphosphate => 7,8-Dihydroneopterin. 7,8-Dihydroneopterin 3'-triphosphate + 3 H2O <=> 7,8-Dihydroneopterin + 3 Orthophosphate (R04620, EC 3.1.3.1). Catalysed by alkaline phosphatase D: AERYTH_08045, AERYTH_09565, AERYTH_09810, AERYTH_12245.
Step 7: 7,8-Dihydroneopterin => 6-(Hydroxymethyl)-7,8-dihydropterin. 7,8-Dihydroneopterin <=> Glycolaldehyde + 6-(Hydroxymethyl)-7,8-dihydropterin (R03504, EC 4.1.2.25). Catalysed by 7,8-dihydroneopterin aldolase/epimerase/oxygenase: AERYTH_02860.
Step 8: 6-(Hydroxymethyl)-7,8-dihydropterin => 6-Hydroxymethyl-7,8-dihydropterin diphosphate. ATP + 6-(Hydroxymethyl)-7,8-dihydropterin <=> AMP + 6-Hydroxymethyl-7,8-dihydropterin diphosphate (R03503, EC 2.7.6.3). Catalysed by 2-amino-4-hydroxy-6-hydroxymethyldihydropteridine diphosphokinase: AERYTH_02865.
Step 9: From the product of step 7: 6-(Hydroxymethyl)-7,8-dihydropterin => Dihydropteroate. 6-(Hydroxymethyl)-7,8-dihydropterin + 4-Aminobenzoate <=> Dihydropteroate + H2O (R03066, EC 2.5.1.15). Catalysed by dihydropteroate synthase: AERYTH_02215, AERYTH_02850.
Step 10: From the product of step 8: 6-Hydroxymethyl-7,8-dihydropterin diphosphate => Dihydropteroate. 6-Hydroxymethyl-7,8-dihydropterin diphosphate + 4-Aminobenzoate <=> Diphosphate + Dihydropteroate (R03067, EC 2.5.1.15). Catalysed by dihydropteroate synthase: AERYTH_02215, AERYTH_02850.
Step 11: Dihydropteroate => Dihydrofolate. ATP + Dihydropteroate + L-Glutamate <=> ADP + Orthophosphate + Dihydrofolate (R02237, EC 6.3.2.12, 6.3.2.17). Catalysed by dihydrofolate synthase / folylpolyglutamate synthase: AERYTH_12075.
Step 12: Dihydrofolate <=> Tetrahydrofolate. Tetrahydrofolate + NAD+ <=> Dihydrofolate + NADH + H+ (R00936, EC 1.5.1.3). Catalysed by dihydrofolate reductase: AERYTH_07715. Alternatively: Tetrahydrofolate + NADP+ <=> Dihydrofolate + NADPH + H+ (R00939, EC 1.5.1.3). Catalysed by dihydrofolate reductase: AERYTH_07715.

[Reaction sequence 5]
Step 1: UMP <=> UDP. ATP + UMP <=> ADP + UDP (R00158, EC 2.7.4.22). Catalysed by uridylate kinase: pyrH (AERYTH_07470).
Step 2: UDP <=> UTP. ATP + UDP <=> ADP + UTP (R00156, EC 2.7.4.6). Catalysed by nucleoside-diphosphate kinase: AERYTH_12030.
Step 3: UTP => CTP. ATP + UTP + Ammonia <=> ADP + Orthophosphate + CTP (R00571, EC 6.3.4.2). Catalysed by CTP synthase: AERYTH_12330. Alternatively: ATP + UTP + L-Glutamine + H2O <=> ADP + Orthophosphate + CTP + L-Glutamate (R00573, EC 6.3.4.2). Catalysed by CTP synthase: AERYTH_12330.
Step 4: CTP <=> CDP. ATP + CDP <=> ADP + CTP (R00570, EC 2.7.4.6). Catalysed by nucleoside-diphosphate kinase: AERYTH_12030.

[Reaction sequence 6]
Step 1: L-Aspartate => Iminoaspartate. L-Aspartate + Oxygen <=> Iminoaspartate + Hydrogen peroxide (R00481, EC 1.4.3.16). Catalysed by L-aspartate oxidase: AERYTH_06945.
Step 2: Iminoaspartate => Quinolinate. Quinolinate + 2 H2O + Orthophosphate <=> Iminoaspartate + Glycerone phosphate (R04292, EC 2.5.1.72). Catalysed by quinolinate synthase: AERYTH_06940.
Step 3: Quinolinate => Nicotinate D-ribonucleotide. Nicotinate D-ribonucleotide + Diphosphate + CO2 <=> Quinolinate + 5-Phospho-alpha-D-ribose 1-diphosphate (R03348, EC 2.4.2.19). Catalysed by nicotinate-nucleotide pyrophosphorylase (carboxylating): AERYTH_06950.
Step 4: Nicotinate D-ribonucleotide => Deamino-NAD+. ATP + Nicotinate D-ribonucleotide <=> Diphosphate + Deamino-NAD+ (R03005, EC 2.7.7.18). Catalysed by nicotinate-nucleotide adenylyltransferase: AERYTH_11960.
Step 5: Deamino-NAD+ => NAD+. ATP + Deamino-NAD+ + L-Glutamine + H2O <=> AMP + Diphosphate + NAD+ + L-Glutamate (R00257, EC 6.3.5.1). Catalysed by NAD+ synthase (glutamine-hydrolysing): AERYTH_11075.

[Reaction sequence 7]
Step 1: Pantothenate => D-4'-Phosphopantothenate. ATP + Pantothenate <=> ADP + D-4'-Phosphopantothenate (R03018, EC 2.7.1.33). Catalysed by type I pantothenate kinase: AERYTH_13430; type III pantothenate kinase: AERYTH_02900.
Step 2: D-4'-Phosphopantothenate => (R)-4'-Phosphopantothenoyl-L-cysteine. CTP + D-4'-Phosphopantothenate + L-Cysteine <=> CMP + Diphosphate + (R)-4'-Phosphopantothenoyl-L-cysteine (R04231, EC 6.3.2.5). Catalysed by phosphopantothenoylcysteine decarboxylase / phosphopantothenate---cysteine ligase: AERYTH_09610.
Step 3: (R)-4'-Phosphopantothenoyl-L-cysteine => Pantetheine 4'-phosphate. (R)-4'-Phosphopantothenoyl-L-cysteine <=> Pantetheine 4'-phosphate + CO2 (R03269, EC 4.1.1.36). Catalysed by phosphopantothenoylcysteine decarboxylase / phosphopantothenate---cysteine ligase: AERYTH_09610.
Step 4: Pantetheine 4'-phosphate => Dephospho-CoA. ATP + Pantetheine 4'-phosphate <=> Diphosphate + Dephospho-CoA (R03035, EC 2.7.7.3). Catalysed by pantetheine-phosphate adenylyltransferase: AERYTH_11290.
Step 5: Dephospho-CoA => CoA. ATP + Dephospho-CoA <=> ADP + CoA (R00130, EC 2.7.1.24). Catalysed by dephospho-CoA kinase: AERYTH_10195.

[Reaction sequence 8]
Step 1: IMP => N6-(1,2-Dicarboxyethyl)-AMP. GTP + IMP + L-Aspartate <=> GDP + Orthophosphate + N6-(1,2-Dicarboxyethyl)-AMP (R01135, EC 6.3.4.4). Catalysed by adenylosuccinate synthase: AERYTH_03695.
Step 2: N6-(1,2-Dicarboxyethyl)-AMP => AMP. N6-(1,2-Dicarboxyethyl)-AMP <=> Fumarate + AMP (R01083, EC 4.3.2.2). Catalysed by adenylosuccinate lyase: AERYTH_03710.
Step 3: AMP => ADP. ATP + AMP <=> 2 ADP (R00127, EC 2.7.4.3). Catalysed by adenylate kinase: AERYTH_13555.
Step 4: ADP => ATP. ATP + NDP <=> ADP + Nucleoside triphosphate (R00331, EC 2.7.4.6). Catalysed by nucleoside-diphosphate kinase: AERYTH_12030.

[Reaction sequence 9]
Step 1: Octanoyl-[acp] => [Lipoyl-carrier protein E2]-N6-octanoyl-L-lysine. Octanoyl-[acp] + Lipoyl-carrier protein E2 <=> [Lipoyl-carrier protein E2]-N6-octanoyl-L-lysine + Acyl-carrier protein (R12427, EC 2.3.1.181). Catalysed by lipoyl(octanoyl) transferase: AERYTH_10850.
Step 2: [Lipoyl-carrier protein E2]-N6-octanoyl-L-lysine => Enzyme N6-(dihydrolipoyl)lysine. [Lipoyl-carrier protein E2]-N6-octanoyl-L-lysine + [Fe-S] cluster scaffold protein carrying a [4Fe-4S]2+ cluster + 2 S-Adenosyl-L-methionine + 2 Reduced [2Fe-2S] ferredoxin + 8 H+ <=> Enzyme N6-(dihydrolipoyl)lysine + [Fe-S] cluster scaffold protein + 2 Hydrogen sulfide + 4 Fe2+ + 2 L-Methionine + 2 5'-Deoxyadenosine + 2 Oxidized [2Fe-2S] ferredoxin (R12423, EC 2.8.1.8). Catalysed by lipoyl synthase: AERYTH_10875.
Step 3: From the substrate of step 1: Octanoyl-[acp] => [Glycine cleavage system H]-N6-octanoyl-L-lysine. Octanoyl-[acp] + Glycine cleavage system H <=> [Glycine cleavage system H]-N6-octanoyl-L-lysine + Acyl-carrier protein (R12428, EC 2.3.1.181). Catalysed by lipoyl(octanoyl) transferase: AERYTH_10850.
Step 4: [Glycine cleavage system H]-N6-octanoyl-L-lysine => Dihydrolipoylprotein. [Glycine cleavage system H]-N6-octanoyl-L-lysine + [Fe-S] cluster scaffold protein carrying a [4Fe-4S]2+ cluster + 2 S-Adenosyl-L-methionine + 2 Reduced [2Fe-2S] ferredoxin + 8 H+ <=> Dihydrolipoylprotein + [Fe-S] cluster scaffold protein + 2 Hydrogen sulfide + 4 Fe2+ + 2 L-Methionine + 2 5'-Deoxyadenosine + 2 Oxidized [2Fe-2S] ferredoxin (R12424, EC 2.8.1.8). Catalysed by lipoyl synthase: AERYTH_10875.

[Reaction sequence 10]
Step 1: Uroporphyrinogen III => Precorrin 2. Reaction R03194 (AERYTH_08700, AERYTH_14615, AERYTH_03130), as in step 6 of reaction sequence 3.
Step 2: Precorrin 2 => Precorrin 3A. S-Adenosyl-L-methionine + Precorrin 2 <=> S-Adenosyl-L-homocysteine + Precorrin 3A + H+ (R03948, EC 2.1.1.130). Catalysed by precorrin-2 C20-methyltransferase / precorrin-3B C17-methyltransferase: AERYTH_14655.
Step 3: Precorrin 3A => Precorrin 3B. Precorrin 3A + Oxygen + NADH + H+ <=> Precorrin 3B + NAD+ + H2O (R05217, EC 1.14.13.83). Catalysed by precorrin-3B synthase: AERYTH_14665.
Step 4: Precorrin 3B => Precorrin 4. S-Adenosyl-L-methionine + Precorrin 3B <=> S-Adenosyl-L-homocysteine + Precorrin 4 (R05180, EC 2.1.1.131). Catalysed by precorrin-2 C20-methyltransferase / precorrin-3B C17-methyltransferase: AERYTH_14655.
Step 5: Precorrin 4 => Precorrin 5. S-Adenosyl-L-methionine + Precorrin 4 <=> S-Adenosyl-L-homocysteine + Precorrin 5 (R05181, EC 2.1.1.133). Catalysed by precorrin-4/cobalt-precorrin-4 C11-methyltransferase: AERYTH_14640.
Step 6: Precorrin 5 => Precorrin 6X. Precorrin 6X + Acetate + S-Adenosyl-L-homocysteine <=> Precorrin 5 + S-Adenosyl-L-methionine + H2O (R05219, EC 2.1.1.152). Catalysed by precorrin-6A synthase: AERYTH_14735.
Step 7: Precorrin 6X => Precorrin 6Y. Precorrin 6Y + NADP+ <=> Precorrin 6X + NADPH + H+ (R05150, EC 1.3.1.54). Catalysed by precorrin-6A/cobalt-precorrin-6A reductase: AERYTH_14595.
Step 8: Precorrin 6Y => Precorrin 8X. 2 S-Adenosyl-L-methionine + Precorrin 6Y <=> 2 S-Adenosyl-L-homocysteine + Precorrin 8X + CO2 (R05149, EC 2.1.1.132). Catalysed by precorrin-6B C5,15-methyltransferase / cobalt-precorrin-6B C5,C15-methyltransferase: AERYTH_14635.
Step 9: Precorrin 8X <=> Hydrogenobyrinate (R05177, EC 5.4.99.61). Catalysed by precorrin-8X/cobalt-precorrin-8 methylmutase: cobH (AERYTH_14660).
Step 10: Hydrogenobyrinate => Hydrogenobyrinate a,c diamide. Hydrogenobyrinate + 2 L-Glutamine + 2 ATP + 2 H2O <=> Hydrogenobyrinate a,c diamide + 2 Orthophosphate + 2 L-Glutamate + 2 ADP (R05224, EC 6.3.5.9). Catalysed by cobyrinic acid a,c-diamide synthase: AERYTH_14620.
Step 11: Hydrogenobyrinate a,c diamide => Cob(II)yrinate a,c diamide. Hydrogenobyrinate a,c diamide + Cobalt ion + ATP + H2O <=> Cob(II)yrinate a,c diamide + Orthophosphate + ADP + H+ (R05227, EC 6.6.1.2). Catalysed by cobaltochelatase CobN: cobN (AERYTH_14730).

[Reaction sequence 11 (genes listed for only part of it)]
Step 1: L-Glutamate => L-Glutamyl-tRNA(Glu). tRNA(Glu) + L-Glutamate + ATP <=> L-Glutamyl-tRNA(Glu) + Diphosphate + AMP (R05578, EC 6.1.1.17). Catalysed by glutamyl-tRNA synthetase: AERYTH_02730, AERYTH_11430.
Step 2: L-Glutamyl-tRNA(Glu) => (S)-4-Amino-5-oxopentanoate. Reaction R04109 (AERYTH_03120), as in step 1 of reaction sequence 2.
Step 3: (S)-4-Amino-5-oxopentanoate => 5-Aminolevulinate. Reaction R02272 (AERYTH_03150), as in step 2 of reaction sequence 2.
Step 4: 5-Aminolevulinate => Porphobilinogen. Reaction R00036 (AERYTH_03135), as in step 3 of reaction sequence 2.
Step 5: Porphobilinogen => Hydroxymethylbilane. Reaction R00084 (AERYTH_03125), as in step 4 of reaction sequence 2.
Step 6: Hydroxymethylbilane => Uroporphyrinogen III. Reaction R03165 (AERYTH_04410, AERYTH_03130), as in step 5 of reaction sequence 2.
Step 7: Uroporphyrinogen III => Coproporphyrinogen III. Reaction R03197 (AERYTH_10100), as in step 6 of reaction sequence 2.
Step 8: Coproporphyrinogen III => Protoporphyrinogen IX. Reaction R03220 or R06895. No gene is listed for this step.
Step 9: Protoporphyrinogen IX => Protoporphyrin. Protoporphyrinogen IX + 3 Oxygen <=> Protoporphyrin + 3 Hydrogen peroxide (R03222, EC 1.3.3.4). Catalysed by protoporphyrinogen/coproporphyrinogen III oxidase: AERYTH_10095.
Step 10: Protoporphyrin => Heme. Protoporphyrin + Fe2+ <=> Heme + 2 H+ (R00310, EC 4.98.1.1). Catalysed by protoporphyrin/coproporphyrin ferrochelatase: AERYTH_08270.

[Reaction sequence 12 (genes listed for only part of it)]
Step 1: GTP => 2,5-Diamino-6-(5-phospho-D-ribosylamino)pyrimidin-4(3H)-one. GTP + 4 H2O <=> Formate + 2,5-Diamino-6-(5-phospho-D-ribosylamino)pyrimidin-4(3H)-one + 2 Orthophosphate (R00425, EC 3.5.4.25). Catalysed by 3,4-dihydroxy 2-butanone 4-phosphate synthase / GTP cyclohydrolase II: AERYTH_08390.
Step 2: 2,5-Diamino-6-(5-phospho-D-ribosylamino)pyrimidin-4(3H)-one => 5-Amino-6-(5'-phosphoribosylamino)uracil. 2,5-Diamino-6-(5-phospho-D-ribosylamino)pyrimidin-4(3H)-one + H2O <=> 5-Amino-6-(5'-phosphoribosylamino)uracil + Ammonia (R03459, EC 3.5.4.26). Catalysed by diaminohydroxyphosphoribosylaminopyrimidine deaminase / 5-amino-6-(5-phosphoribosylamino)uracil reductase: AERYTH_08380.
Step 3: 5-Amino-6-(5'-phosphoribosylamino)uracil => 5-Amino-6-(5'-phospho-D-ribitylamino)uracil. 5-Amino-6-(5'-phospho-D-ribitylamino)uracil + NADP+ <=> 5-Amino-6-(5'-phosphoribosylamino)uracil + NADPH + H+ (R03458, EC 1.1.1.193). Catalysed by diaminohydroxyphosphoribosylaminopyrimidine deaminase / 5-amino-6-(5-phosphoribosylamino)uracil reductase: AERYTH_08380.
Step 4: 5-Amino-6-(5'-phospho-D-ribitylamino)uracil => 5-Amino-6-(1-D-ribitylamino)uracil. Reaction R07280. No gene is listed for this step.
Step 5: New starting compound: D-Ribulose 5-phosphate => L-3,4-Dihydroxybutan-2-one 4-phosphate. D-Ribulose 5-phosphate <=> L-3,4-Dihydroxybutan-2-one 4-phosphate + Formate (R07281, EC 4.1.99.12). Catalysed by 3,4-dihydroxy 2-butanone 4-phosphate synthase / GTP cyclohydrolase II: AERYTH_08390.
Step 6: 5-Amino-6-(1-D-ribitylamino)uracil + L-3,4-Dihydroxybutan-2-one 4-phosphate => 6,7-Dimethyl-8-(D-ribityl)lumazine. 5-Amino-6-(1-D-ribitylamino)uracil + L-3,4-Dihydroxybutan-2-one 4-phosphate <=> 6,7-Dimethyl-8-(D-ribityl)lumazine + 2 H2O + Orthophosphate (R04457, EC 2.5.1.78). Catalysed by 6,7-dimethyl-8-ribityllumazine synthase: AERYTH_08395.
Step 7: 6,7-Dimethyl-8-(D-ribityl)lumazine => Riboflavin. 2 6,7-Dimethyl-8-(D-ribityl)lumazine <=> Riboflavin + 5-Amino-6-(1-D-ribitylamino)uracil (R00066, EC 2.5.1.9). Catalysed by riboflavin synthase: AERYTH_08385.
Step 8: Riboflavin => FMN. ATP + Riboflavin <=> ADP + FMN (R00549, EC 2.7.1.26). Catalysed by riboflavin kinase / FMN adenylyltransferase: AERYTH_07655.

This pathway is Biosynthesis of cofactors - Aeromicrobium erythreum.
KEGG pathway aer01240
Class: Pathway map
